Lactobacillus acidophilus ATCC 4796 (Tjmoutinho/Lactobacillus): genome-scale metabolic model of Lactobacillus acidophilus ATCC 4796
File 525306.3.xml in the GitHub repository Tjmoutinho/Lactobacillus.

The model has 904 reactions, 970 metabolites and 455 genes. Metabolites by compartment: cytosol 879, extracellular 91.
The model file names no subsystems; reactions are grouped by the subsystem or pathway that their identifiers have in BiGG, VMH, KEGG or MetaCyc, so a group may be only a fragment of its pathway.

Subsystems (reactions, genes):
- Reactions with no subsystem: 253, 193
- Transport: 95, 74
- Exchange and demand reactions: 92, 0
- Purine metabolism: 45, 37
- Pyrimidine metabolism: 36, 37
- Glycolysis / Gluconeogenesis: 17, 26
- Glycine, serine and threonine metabolism: 16, 19
- Pentose phosphate pathway: 16, 17
- Porphyrin and chlorophyll metabolism: 15, 1
- Galactose metabolism: 13, 12
- Starch and sucrose metabolism: 12, 12
- Amino sugar and nucleotide sugar metabolism: 11, 9
- Pantothenate and CoA biosynthesis: 10, 5
- One carbon pool by folate: 10, 8
- Glycerophospholipid metabolism: 9, 9
- Terpenoid backbone biosynthesis: 9, 8
- Alanine, aspartate and glutamate metabolism: 8, 9
- Cysteine and methionine metabolism: 8, 10
- Pyruvate metabolism: 8, 9
- Nicotinate and nicotinamide metabolism: 8, 8
- Peptidoglycan biosynthesis: 7, 4
- Lysine biosynthesis: 7, 4
- Pentose and glucuronate interconversions: 7, 9
- Histidine metabolism: 7, 9
- Naphthalene degradation: 7, 4
- Ubiquinone and other terpenoid-quinone biosynthesis: 7, 2
- Propanoate metabolism: 6, 11
- Vitamin B6 metabolism: 6, 4
- Arginine and proline metabolism: 6, 6
- Fatty acid elongation: 6, 1
- Fructose and mannose metabolism: 6, 6
- Anthocyanin biosynthesis: 6, 1
- Thiamine metabolism: 6, 5
- Tryptophan metabolism: 5, 3
- Sphingolipid metabolism: 4, 5
- Primary bile acid biosynthesis: 4, 1
- Atrazine degradation: 4, 2
- Retinol metabolism: 4, 3
- Glyoxylate and dicarboxylate metabolism: 4, 4
- Valine, leucine and isoleucine degradation: 4, 2
- Tyrosine metabolism: 4, 4
- Geraniol degradation: 3, 2
- Carbon fixation in photosynthetic organisms: 3, 4
- Chloroalkane and chloroalkene degradation: 3, 3
- Drug metabolism - cytochrome P450: 3, 2
- Glutathione metabolism: 3, 3
- D-Glutamine and D-glutamate metabolism: 3, 3
- Limonene and pinene degradation: 2, 2
- Methane metabolism: 2, 4
- Taurine and hypotaurine metabolism: 2, 5
- Phenylalanine metabolism: 2, 2
- Fatty Acid Degradation: 2, 3
- Steroid biosynthesis: 2, 1
- Riboflavin metabolism: 2, 1
- Ether lipid metabolism: 2, 1
- Polycyclic aromatic hydrocarbon degradation: 2, 2
- D-Alanine metabolism: 2, 2
- Carotenoid biosynthesis: 2, 2
- Glycerolipid metabolism: 2, 3
- Glycosphingolipid biosynthesis - ganglio series: 2, 4
- Benzoate degradation: 2, 2
- Drug metabolism - other enzymes: 2, 2
- Folate biosynthesis: 2, 1
- Fatty acid biosynthesis: 2, 0
- superpathway of chorismate metabolism: 2, 0
- S-adenosyl-L-methionine cycle I: 1, 2
- (aminomethyl)phosphonate degradation: 1, 1
- Phosphonate and phosphinate metabolism: 1, 1
- pyruvate fermentation to opines: 1, 1
- L-proline biosynthesis II (from arginine): 1, 2
- poly(ribitol phosphate) wall teichoic acid biosynthesis I (B. subtilis): 1, 1
- fructan biosynthesis: 1, 1
- glycerol degradation I: 1, 1
- citrate lyase activation: 1, 1
- Clavulanic acid biosynthesis: 1, 1
- Synthesis and degradation of ketone bodies: 1, 1
- succinoglycan biosynthesis: 1, 1
- Lysine degradation: 1, 0
- Flavone and flavonol biosynthesis: 1, 1
- Butanoate metabolism: 1, 1
- Streptomycin biosynthesis: 1, 2
- rubber biosynthesis: 1, 1
- Nitrogen metabolism: 1, 1
- sophoraflavanone G biosynthesis: 1, 1
- glycerol degradation V: 1, 3
- heterolactic fermentation: 1, 1
- ATP biosynthesis: 1, 5
- Citrate cycle (TCA cycle): 1, 1
- Lipopolysaccharide biosynthesis: 1, 1
- superpathway of methylglyoxal degradation: 1, 1
- aerobic respiration I (cytochrome c): 1, 2
- dibenzothiophene desulfurization: 1, 1
- lactose degradation II: 1, 3
- Cyanoamino acid metabolism: 1, 1
- Metabolism of xenobiotics by cytochrome P450: 1, 2
- Ascorbate and aldarate metabolism: 1, 1
- L-methionine salvage from L-homocysteine: 1, 1
- vicianin bioactivation: 1, 1
- L-lysine biosynthesis V: 1, 2
- C5-Branched dibasic acid metabolism: 1, 1
- sedoheptulose bisphosphate bypass: 1, 3
- pentose phosphate pathway (oxidative branch) I: 1, 1
- 2'-deoxymugineic acid phytosiderophore biosynthesis: 1, 1
- superpathway of pentose and pentitol degradation: 1, 2
- enterobacterial common antigen biosynthesis: 1, 0
- L-leucine degradation I: 1, 0
- L-isoleucine degradation I: 1, 0

Biomass reaction GramPositiveBiomass auto biomass: 41.2914 ATP + 0.00793966 NAD + 0.00793966 NADP + 0.00793966 CoA + 0.00793966 FAD + 0.00793966 Pyridoxal phosphate + 0.00793966 S-Adenosyl-L-methionine + 0.261005 L-Glutamate + 0.00793966 Heme + 0.00793966 Mn2+ + 0.409331 Glycine + 0.00793966 Zn2+ + 0.267561 L-Alanine + 0.0424026 GTP + 0.323695 L-Lysine + 0.148326 L-Aspartate + 0.00793966 GSH + 0.00793966 Sulfate + 0.193398 L-Arginine + 0.0261242 CTP + 0.261005 L-Glutamine + 0.216753 L-Serine + 0.00793966 TPP + 0.00793966 Cu2+ + 0.113498 L-Methionine + 0.0282247 UTP + 0.00793966 Ca2+ + 0.0544956 L-Tryptophan + 0.176189 L-Phenylalanine + 41.257 H+ + 0.11104 L-Tyrosine + 0.056954 L-Cysteine + 0.00793966 Tetrahydrofolate + 0.00793966 Cl- + 0.34746 L-Leucine + 0.017578 dATP + 0.00793966 Putrescine + 0.0819482 L-Histidine + 0.161028 L-Proline + 0.148326 L-Asparagine + 0.00793966 Co2+ + 0.307716 L-Valine + 0.186842 L-Threonine + 0.00793966 Calomide + 0.00793966 10-Formyltetrahydrofolate + 0.00793966 K+ + 0.00793966 Riboflavin + 0.00929967 dGTP + 0.00793966 Mg + 0.00793966 Spermidine + 0.270429 L-Isoleucine + 0.00793966 5-Methyltetrahydrofolate + 0.00929967 dCTP + 0.017578 TTP + 0.00793966 Siroheme + 0.00180606 Bactoprenyl diphosphate + 0.00793966 Fe2+ + 0.00793966 fe3 + 0.00180606 tcam + 0.00793966 ACP + 0.00793966 2-Demethylmenaquinone 8 + 0.00793966 Menaquinone 8 + 0.00858713 phosphatidylethanolamine dioctadecanoyl + 0.00858713 Phosphatidylglycerol dioctadecanoyl + 0.00793966 Ubiquinone-8 + 0.00180606 Peptidoglycan polymer (n subunits) + 0.00180606 glycerol teichoic acid (n=45), linked, unsubstituted + 0.00180606 glycerol teichoic acid (n=45), linked, D-ala substituted + 0.00180606 glycerol teichoic acid (n=45), linked, glucose substituted + 0.00858713 Diisoheptadecanoylphosphatidylethanolamine + 0.00858713 Dianteisoheptadecanoylphosphatidylethanolamine + 0.00858713 Diisoheptadecanoylphosphatidylglycerol + 0.00858713 Dianteisoheptadecanoylphosphatidylglycerol + 0.00180606 Stearoyllipoteichoic acid (n=24), linked, unsubstituted + 0.00180606 Isoheptadecanoyllipoteichoic acid (n=24), linked, unsubstituted + 0.00180606 Anteisoheptadecanoyllipoteichoic acid (n=24), linked, unsubstituted + 0.00180606 Stearoyllipoteichoic acid (n=24), linked, glucose substituted + 0.00180606 Isoheptadecanoyllipoteichoic acid (n=24), linked, glucose substituted + 0.00180606 Anteisoheptadecanoyllipoteichoic acid (n=24), linked, glucose substituted + 0.00180606 Stearoyllipoteichoic acid (n=24), linked, N-acetyl-D-glucosamine + 0.00180606 Isoheptadecanoyllipoteichoic acid (n=24), linked, N-acetyl-D-glucosamine + 0.00180606 Anteisoheptadecanoyllipoteichoic acid (n=24), linked, N-acetyl-D-glucosamine + 0.00180606 Stearoyllipoteichoic acid (n=24), linked, D-alanine substituted + 0.00180606 Isoheptadecanoyllipoteichoic acid (n=24), linked, D-alanine substituted + 0.00180606 Anteisoheptadecanoyllipoteichoic acid (n=24), linked, D-alanine substituted + 0.00858713 Stearoylcardiolipin (B. subtilis) + 0.00858713 Isoheptadecanoylcardiolipin (B. subtilis) + 0.00858713 Anteisoheptadecanoylcardiolipin (B. subtilis) + Protein biosynthesis + DNA replication + RNA transcription => 45.354 H2O + 41.257 ADP + 41.2491 Phosphate + 0.184902 PPi + 0.00793966 Dimethylbenzimidazole + 0.00793966 Cobinamide + Biomass + 0.00793966 apo-ACP + 0.00722423 Peptidoglycan polymer (n-1 subunits)